Path2Models BMID000000140600: Polyketide sugar unit biosynthesis
Organism: Hydrogenobaculum sp. (strain Y04AAS1)
4 reactions and 14 genes.
The model assigns no subsystems; reactions are grouped by the KEGG pathway of their KEGG reaction, so a group may be only a fragment of its pathway. Arrows are two-way because the pipeline did not curate directions.

reaction | equation | compartment | EC | gene rule | PMID
MNXR19172_i: dTDP-6-deoxy-L-talose:NADP+ 4-oxidoreductase | H(+) + dTDP-4-dehydro-6-deoxy-L-mannose(2-) + NADPH <-> NADP(+) + dTDP-6-deoxy-beta-L-mannose | intracellular | 1.1.1.133, 1.1.1.134 | HY04AAS1_1537 or MetaCyc_GH30_1590_MONOMER | -
MNXR20325_i: dTDP-4-dehydro-6-deoxy-D-glucose 3,5-epimerase | dTDP-4-dehydro-6-deoxy-L-mannose(2-) <-> dTDP-4-dehydro-6-deoxy-alpha-D-glucose | intracellular | 5.1.3.13 | HY04AAS1_1539 or MetaCyc_GH30_1592_MONOMER or MetaCyc_GH30_1624_MONOMER | -
MNXR5009_i: dTDPglucose 4,6-hydro-lyase | H2O + dTDP-4-dehydro-6-deoxy-alpha-D-glucose <-> dTDP-alpha-D-glucose | intracellular | 4.2.1.46 | HY04AAS1_1538 or HY04AAS1_1572 or HY04AAS1_1611 or MetaCyc_GH30_1591_MONOMER or MetaCyc_GH30_1625_MONOMER | -
MNXR31449_i: dTTP:alpha-D-glucose-1-phosphate thymidylyltransferase | H(+) + diphosphate(3-) + dTDP-alpha-D-glucose <-> H(+) + dTTP(3-) + alpha-D-glucose 1-phosphate(2-) | intracellular | 2.7.7.24, 2.7.7.33 | HY04AAS1_1540 or HY04AAS1_1570 or MetaCyc_GH30_1593_MONOMER or MetaCyc_GH30_1623_MONOMER | -

Genes: HY04AAS1_1537, MetaCyc_GH30_1590_MONOMER, HY04AAS1_1539, MetaCyc_GH30_1592_MONOMER, MetaCyc_GH30_1624_MONOMER, HY04AAS1_1538, HY04AAS1_1572, HY04AAS1_1611, MetaCyc_GH30_1591_MONOMER, MetaCyc_GH30_1625_MONOMER, HY04AAS1_1540, HY04AAS1_1570, MetaCyc_GH30_1593_MONOMER, MetaCyc_GH30_1623_MONOMER